De Novo Triacylglycerol Biosynthesis TG(8:0/i-19:0/20:0) (SMP0037729, PW038632)

Organism: Homo sapiens
Category: Metabolic

Steps
1. NADH + Dihydroxyacetone phosphate + Hydrogen Ion => NAD + Glycerol 3-phosphate; catalyst: Glycerol-3-phosphate dehydrogenase [NAD(+)], cytoplasmic (GPD1)
2. Octanoyl-CoA + Glycerol 3-phosphate => Coenzyme A + LPA(8:0/0:0); catalyst: Glycerol-3-phosphate acyltransferase 1, mitochondrial (GPAM)
3. LPA(8:0/0:0) + Isononadecanoyl-CoA => Coenzyme A + PA(8:0/i-19:0); catalyst: 1-acyl-sn-glycerol-3-phosphate acyltransferase alpha (AGPAT1)
4. Water + PA(8:0/i-19:0) => DG(8:0/i-19:0/0:0) + Phosphate; catalyst: Phosphatidate phosphatase LPIN1 (LPIN1)
5. Eicosanoyl-CoA + DG(8:0/i-19:0/0:0) => Coenzyme A + TG(8:0/i-19:0/20:0); catalyst: Diacylglycerol O-acyltransferase 1 (DGAT1)

Linked pathways
Glycolysis via Dihydroxyacetone phosphate

Proteins
Glycerol-3-phosphate acyltransferase 1, mitochondrial (GPAM, Q9HCL2); Glycerol-3-phosphate dehydrogenase [NAD(+)], cytoplasmic (GPD1, P21695); 1-acyl-sn-glycerol-3-phosphate acyltransferase alpha (AGPAT1, Q99943); Diacylglycerol O-acyltransferase 1 (DGAT1, O75907); Phosphatidate phosphatase LPIN1 (LPIN1, Q14693)

Metabolites
Coenzyme A; DG(8:0/i-19:0/0:0); Dihydroxyacetone phosphate; Eicosanoyl-CoA; Glycerol 3-phosphate; Hydrogen Ion; Isononadecanoyl-CoA; LPA(8:0/0:0); NAD; NADH; Octanoyl-CoA; PA(8:0/i-19:0); Phosphate; TG(8:0/i-19:0/20:0); Water

Summary
A triglyceride (TG, triacylglycerol, TAG, or triacylglyceride) is an ester derived from glycerol and three fatty acids. Triglycerides are the main constituents of body fat in humans and other animals, as well as vegetable fat. They are also present in the blood to enable the bidirectional transference of adipose fat and blood glucose from the liver, and are a major component of human skin oils. (Wikipedia) De novo biosynthesis of triglycerides is also known as the phosphatidic acid pathway, and it is mainly associated with the liver and adipose tissue. All membrane-localized enzymes are coloured dark green in the image. First, dihydroxyacetone phosphate (or glycerone phosphate) from glycolysis is used by the cytosolic enzyme glycerol-3-phosphate dehydrogenase [NAD(+)] to synthesize sn-glycerol 3-phosphate. Second, the mitochondrial outer membrane enzyme glycerol-3-phosphate acyltransferase esterifies an acyl-group to the sn-1 position of sn-glycerol 3-phosphate to form 1-acyl-sn-glycerol 3-phosphate (lysophosphatidic acid or LPA). The next three steps are localized to the endoplasmic reticulum membrane. The enzyme 1-acyl-sn-glycerol-3-phosphate acyltransferase converts LPA into phosphatidic acid (1,2-diacyl-sn-glycerol 3-phosphate) by esterifying an acyl-group to the sn-2 position of the glycerol backbone. Next, magnesium-dependent phosphatidate phosphatase catalyzes the conversion of phosphatidic acid into diacylglycerol. Last, the enzyme diacylglycerol O-acyltransferase synthesizes triacylglycerol from diacylglycerol and a fatty acyl-CoA.

References
PMID 18238778, PMID 21873652, PMID 16214399, PMID 8944226, PMID 24549054, PMID 7772607, PMID 14702039, PMID 17974005